673.18 (emmamglass/ProbioticsAndWomensHealth): Sulfur metabolism
Organism: Grimontia hollisae
7 reactions and 13 genes.
The model file names no subsystems; reactions are grouped by the subsystem or pathway that their identifiers have in BiGG, VMH, KEGG or MetaCyc, so a group may be only a fragment of its pathway.
Gene identifiers with a prefix, such as flh:EJ997_08340, appear to be sequence matches in KEGG and can belong to other species.

- Methyl sulfide + mql7 + H2O <-> DMSO + Menaquinol in the cytosol. dimethyl sulfide:menaquinone oxidoreductase (EC 1.8.5.3), encoded by flh:EJ997_08340 or btra:F544_11160.
- H2O + 3-phosphoadenylylsulfate -> Phosphate + APS in the cytosol. 3'-Phospho-5'-Adenylyl Sulfate 3'-Phosphohydrolase (EC 3.1.3.7), encoded by gho:AL542_10370 or cthm:CFE_1540.
- HCN + H2S2O3 <-> Thiocyanate + H+ + Sulfite in the cytosol. thiosulfate:cyanide sulfurtranserase (EC 2.8.1.1), encoded by frt:F7308_0110 or mara:D0851_11880 or gho:AL542_01790 or gho:AL542_09180.
- H2O + O2 + Sulfite -> H2O2 + Sulfate + H+ in the cytosol. Sulfite oxidase (EC 1.8.3.1), encoded by bced:DM42_6469.
- 3-phosphoadenylylsulfate + trdrd <-> Adenosine 3-5-bisphosphate + H+ + Sulfite + trdox in the cytosol. Phosphoadenylyl-Sulfate Reductase (Thioredoxin) (EC 1.8.4.8), encoded by ttn:TTX_0994 or gho:AL542_11450.
- H2O + Homocysteine -> NH3 + H+ + 2-Oxobutyrate + H2S in the cytosol. L-Homocysteine Hydrogen-Sulfide-Lyase (Deaminating; 2-Oxobutanoate-Forming) (EC 4.4.1.2), no gene assigned.
- 2 Cytochrome c3+ + H2S <-> H+ + S + 2 Cytochrome c2+ in the cytosol. hydrogen-sulfide:flavocytochrome c oxidoreductase (EC 1.8.2.3), encoded by hyb:Q5W_03630 or acre:ACRYA_0731.